One subsystem of KBase model GCF_000269945.1, a genome-scale metabolic model of Lactococcus garvieae Lg2: 6 reactions and 1 gene.
The model file names no subsystems; reactions are grouped by the subsystem or pathway that their identifiers have in BiGG, VMH, KEGG or MetaCyc, so a group may be only a fragment of its pathway.

- Acetyl-CoA + Hexanoyl-CoA <=> CoA + 3-Oxooctanoyl-CoA in the cytosol. Hexanoyl-CoA:acetyl-CoA C-acyltransferase (EC 2.3.1.16), encoded by LCGL_RS16125.
- Acetyl-CoA + Octanoyl-CoA <=> CoA + 3-Oxodecanoyl-CoA in the cytosol. Octanoyl-CoA:acetyl-CoA C-acyltransferase (EC 2.3.1.16), encoded by LCGL_RS16125.
- Acetyl-CoA + Myristoyl-CoA <=> CoA + 3-Oxopalmitoyl-CoA in the cytosol. myristoyl-CoA:acetylCoA C-myristoyltransferase (EC 2.3.1.155, 2.3.1.16), encoded by LCGL_RS16125.
- Acetyl-CoA + Decanoyl-CoA <=> CoA + 3-Oxododecanoyl-CoA in the cytosol. Decanoyl-CoA:acetyl-CoA C-acyltransferase (EC 2.3.1.16), encoded by LCGL_RS16125.
- Acetyl-CoA + Butyryl-CoA <=> CoA + 3-Oxohexanoyl-CoA in the cytosol. butanoyl-CoA:acetyl-CoA C-butanoyltransferase (EC 2.3.1.16, 2.3.1.9), encoded by LCGL_RS16125 or LCGL_RS16125.
- Acetyl-CoA + Lauroyl-CoA <=> CoA + 3-Oxotetradecanoyl-CoA in the cytosol. Lauroyl-CoA:acetyl-CoA C-acyltransferase (EC 2.3.1.16), encoded by LCGL_RS16125.

Subsystem: Fatty acid elongation